2-Oxocarboxylic acid metabolism - Candidatus Methylopumilus rimovensis
KEGG pathway mrk01210
Organism: Candidatus Methylopumilus rimovensis (Prokaryotes > Bacteria > Betaproteobacteria > Methylopumilus)
Genes are placed on KEGG's reference pathway by orthology. The organism may not use every step.
Only part of this genome's gene assignments is listed here.
Class: Pathway map

[Valine/isoleucine biosynthesis, pyruvate => valine / 2-oxobutanoate => isoleucine (module M00019, complete in this genome)]
(1) Pyruvate => (S)-2-Acetolactate. (S)-2-Acetolactate + CO2 <=> 2 Pyruvate (R00226, EC 2.2.1.6). Catalysed by acetolactate synthase I/II/III large subunit: FIT61_04940; acetolactate synthase I/III small subunit: ilvN (FIT61_04945).
(2) (S)-2-Acetolactate <=> 3-Hydroxy-3-methyl-2-oxobutanoic acid (R05071, EC 1.1.1.86). Catalysed by ketol-acid reductoisomerase: ilvC (FIT61_04950).
(3) 3-Hydroxy-3-methyl-2-oxobutanoic acid => (R)-2,3-Dihydroxy-3-methylbutanoate. (R)-2,3-Dihydroxy-3-methylbutanoate + NADP+ <=> 3-Hydroxy-3-methyl-2-oxobutanoic acid + NADPH + H+ (R04440, EC 1.1.1.86). Catalysed by ketol-acid reductoisomerase: ilvC.
Alternative to steps 2-3: (S)-2-Acetolactate => (R)-2,3-Dihydroxy-3-methylbutanoate. (R)-2,3-Dihydroxy-3-methylbutanoate + NADP+ <=> (S)-2-Acetolactate + NADPH + H+ (R04439, EC 1.1.1.86). Catalysed by ketol-acid reductoisomerase: ilvC.
(4) (R)-2,3-Dihydroxy-3-methylbutanoate => 3-Methyl-2-oxobutanoic acid. (R)-2,3-Dihydroxy-3-methylbutanoate <=> 3-Methyl-2-oxobutanoic acid + H2O (R04441, EC 4.2.1.9). Catalysed by dihydroxy-acid dehydratase: ilvD (FIT61_05630).
(5) 3-Methyl-2-oxobutanoic acid <=> L-Valine. L-Valine + 2-Oxoglutarate <=> 3-Methyl-2-oxobutanoic acid + L-Glutamate (R01214, EC 2.6.1.42). Catalysed by branched-chain amino acid aminotransferase: FIT61_01730.
(6) New starting compound: 2-Oxobutanoate => (S)-2-Aceto-2-hydroxybutanoate. Pyruvate + 2-Oxobutanoate <=> (S)-2-Aceto-2-hydroxybutanoate + CO2 (R08648, EC 2.2.1.6). Catalysed by acetolactate synthase I/II/III large subunit: FIT61_04940; acetolactate synthase I/III small subunit: ilvN.
(7) (S)-2-Aceto-2-hydroxybutanoate <=> (R)-3-Hydroxy-3-methyl-2-oxopentanoate (R05069, EC 1.1.1.86). Catalysed by ketol-acid reductoisomerase: ilvC.
(8) (R)-3-Hydroxy-3-methyl-2-oxopentanoate => (R)-2,3-Dihydroxy-3-methylpentanoate. (R)-2,3-Dihydroxy-3-methylpentanoate + NADP+ <=> (R)-3-Hydroxy-3-methyl-2-oxopentanoate + NADPH + H+ (R05068, EC 1.1.1.86). Catalysed by ketol-acid reductoisomerase: ilvC.
(9) (R)-2,3-Dihydroxy-3-methylpentanoate => (S)-3-Methyl-2-oxopentanoic acid. (R)-2,3-Dihydroxy-3-methylpentanoate <=> (S)-3-Methyl-2-oxopentanoic acid + H2O (R05070, EC 4.2.1.9). Catalysed by dihydroxy-acid dehydratase: ilvD.
(10) (S)-3-Methyl-2-oxopentanoic acid <=> L-Isoleucine. L-Isoleucine + 2-Oxoglutarate <=> (S)-3-Methyl-2-oxopentanoic acid + L-Glutamate (R02199, EC 2.6.1.42). Catalysed by branched-chain amino acid aminotransferase: FIT61_01730.

[Citrate cycle, first carbon oxidation, oxaloacetate => 2-oxoglutarate (module M00010, complete in this genome)]
(1) Oxaloacetate + Acetyl-CoA => Citrate. Citrate + CoA <=> Acetyl-CoA + H2O + Oxaloacetate (R00351, EC 2.3.3.1). Catalysed by citrate synthase: gltA (FIT61_00235).
(2) Citrate => Isocitrate. Citrate <=> cis-Aconitate + H2O (R01325, EC 4.2.1.3). Catalysed by aconitate hydratase 2 / 2-methylisocitrate dehydratase: acnB (FIT61_02975). Then: Isocitrate <=> cis-Aconitate + H2O (R01900, EC 4.2.1.3). Catalysed by aconitate hydratase 2 / 2-methylisocitrate dehydratase: acnB. Alternatively: Citrate <=> Isocitrate (R01324, EC 4.2.1.3). Catalysed by aconitate hydratase 2 / 2-methylisocitrate dehydratase: acnB.
(3) Isocitrate => 2-Oxoglutarate. Isocitrate + NADP+ <=> Oxalosuccinate + NADPH + H+ (R01899, EC 1.1.1.42). Catalysed by isocitrate dehydrogenase: FIT61_05020. Then: Oxalosuccinate <=> 2-Oxoglutarate + CO2 (R00268, EC 1.1.1.42). Catalysed by isocitrate dehydrogenase: FIT61_05020. Alternatively: Isocitrate + NADP+ <=> 2-Oxoglutarate + CO2 + NADPH + H+ (R00267, EC 1.1.1.42). Catalysed by isocitrate dehydrogenase: FIT61_05020.

[Leucine biosynthesis, 2-oxoisovalerate => 2-oxoisocaproate (module M00432, complete in this genome)]
(1) 3-Methyl-2-oxobutanoic acid + Acetyl-CoA => alpha-Isopropylmalate. Reaction R01213.
(2) alpha-Isopropylmalate => (2R,3S)-3-Isopropylmalate. alpha-Isopropylmalate <=> 2-Isopropylmaleate + H2O (R03968, EC 4.2.1.33). Catalysed by 3-isopropylmalate/(R)-2-methylmalate dehydratase large subunit: leuC (FIT61_03750); 3-isopropylmalate/(R)-2-methylmalate dehydratase small subunit: leuD (FIT61_03745). Then: (2R,3S)-3-Isopropylmalate <=> 2-Isopropylmaleate + H2O (R04001, EC 4.2.1.33). Catalysed by 3-isopropylmalate/(R)-2-methylmalate dehydratase large subunit: leuC; 3-isopropylmalate/(R)-2-methylmalate dehydratase small subunit: leuD.
(3) (2R,3S)-3-Isopropylmalate => 4-Methyl-2-oxopentanoate. (2R,3S)-3-Isopropylmalate + NAD+ <=> (2S)-2-Isopropyl-3-oxosuccinate + NADH + H+ (R04426, EC 1.1.1.85). Catalysed by 3-isopropylmalate dehydrogenase: leuB (FIT61_03740). Then: 4-Methyl-2-oxopentanoate + CO2 <=> (2S)-2-Isopropyl-3-oxosuccinate (R01652). Non-enzymatic.

[Isoleucine biosynthesis, pyruvate => 2-oxobutanoate (module M00535, partly present)]
(1) Pyruvate => (R)-2-Methylmalate. Reaction R07399.
(2) (R)-2-Methylmalate => 2-Methylmaleate. (R)-2-Methylmalate <=> 2-Methylmaleate + H2O (R03896, EC 4.2.1.35). Catalysed by 3-isopropylmalate/(R)-2-methylmalate dehydratase large subunit: leuC; 3-isopropylmalate/(R)-2-methylmalate dehydratase small subunit: leuD.
(3) 2-Methylmaleate => D-erythro-3-Methylmalate. 2-Methylmaleate + H2O <=> D-erythro-3-Methylmalate (R03898, EC 4.2.1.35). Catalysed by 3-isopropylmalate/(R)-2-methylmalate dehydratase large subunit: leuC; 3-isopropylmalate/(R)-2-methylmalate dehydratase small subunit: leuD.
(4) D-erythro-3-Methylmalate => 2-Oxobutanoate. 2-Oxobutanoate + CO2 + NADH + H+ <=> D-erythro-3-Methylmalate + NAD+ (R00994, EC 1.1.1.85). Catalysed by 3-isopropylmalate dehydrogenase: leuB.

[Further reactions]
N-Acetyl-L-glutamate => N-Acetyl-L-glutamate 5-phosphate. ATP + N-Acetyl-L-glutamate <=> ADP + N-Acetyl-L-glutamate 5-phosphate (R02649, EC 2.7.2.8). Catalysed by acetylglutamate kinase: argB (FIT61_01395).
N-Acetyl-L-glutamate 5-phosphate => N-Acetyl-L-glutamate 5-semialdehyde. N-Acetyl-L-glutamate 5-semialdehyde + Orthophosphate + NADP+ <=> N-Acetyl-L-glutamate 5-phosphate + NADPH + H+ (R03443, EC 1.2.1.38). Catalysed by N-acetyl-gamma-glutamyl-phosphate reductase: FIT61_00215.
4-Phospho-L-aspartate => L-Aspartate 4-semialdehyde. L-Aspartate 4-semialdehyde + Orthophosphate + NADP+ <=> 4-Phospho-L-aspartate + NADPH + H+ (R02291, EC 1.2.1.11). Catalysed by aspartate-semialdehyde dehydrogenase: asd (FIT61_03735).
2-Oxoglutarate => Succinyl-CoA. 2-Oxoglutarate + CoA + NAD+ <=> Succinyl-CoA + CO2 + NADH + H+ (R08549, EC 1.2.1.105). Catalysed by dihydrolipoyl dehydrogenase: lpdA (FIT61_02395).
2-Oxoadipate => Glutaryl-CoA. 2-Oxoadipate + CoA + NAD+ <=> Glutaryl-CoA + CO2 + NADH + H+ (R01933, EC 1.2.1.-). Catalysed by dihydrolipoyl dehydrogenase: lpdA.
Pyruvate => Acetyl-CoA. Pyruvate + CoA + NAD+ <=> Acetyl-CoA + CO2 + NADH + H+ (R00209, EC 1.2.1.104). Catalysed by pyruvate dehydrogenase E1 component: aceE (FIT61_02405); dihydrolipoyl dehydrogenase: lpdA; pyruvate dehydrogenase E2 component (dihydrolipoyllysine-residue acetyltransferase): aceF (FIT61_02400).
3-Methyl-2-oxobutanoic acid => 2-Methylpropanoyl-CoA. 3-Methyl-2-oxobutanoic acid + CoA + NAD+ <=> 2-Methylpropanoyl-CoA + CO2 + NADH + H+ (R01210, EC 1.2.1.25). Catalysed by dihydrolipoyl dehydrogenase: lpdA.
2-Oxobutanoate <=> (S)-2-Aminobutanoate. (S)-2-Aminobutanoate + 2-Oxoglutarate <=> 2-Oxobutanoate + L-Glutamate (R10991, EC 2.6.1.42). Catalysed by branched-chain amino acid aminotransferase: FIT61_01730.
(S)-3-Methyl-2-oxopentanoic acid => (S)-2-Methylbutanoyl-CoA. (S)-3-Methyl-2-oxopentanoic acid + CoA + NAD+ <=> (S)-2-Methylbutanoyl-CoA + CO2 + NADH + H+ (R03171, EC 1.2.1.25). Catalysed by dihydrolipoyl dehydrogenase: lpdA.
alpha-Isopropylmalate => (2R,3S)-3-Isopropylmalate. (2R,3S)-3-Isopropylmalate <=> alpha-Isopropylmalate (R10170, EC 4.2.1.33). Catalysed by 3-isopropylmalate/(R)-2-methylmalate dehydratase large subunit: leuC; 3-isopropylmalate/(R)-2-methylmalate dehydratase small subunit: leuD.
(2R,3S)-3-Isopropylmalate => 4-Methyl-2-oxopentanoate. (2R,3S)-3-Isopropylmalate + NAD+ <=> 4-Methyl-2-oxopentanoate + CO2 + NADH + H+ (R10052, EC 1.1.1.85). Catalysed by 3-isopropylmalate dehydrogenase: leuB.
4-Methyl-2-oxopentanoate <=> L-Leucine. L-Leucine + 2-Oxoglutarate <=> 4-Methyl-2-oxopentanoate + L-Glutamate (R01090, EC 2.6.1.42). Catalysed by branched-chain amino acid aminotransferase: FIT61_01730.
4-Methyl-2-oxopentanoate => 3-Methylbutanoyl-CoA. 4-Methyl-2-oxopentanoate + CoA + NAD+ <=> 3-Methylbutanoyl-CoA + CO2 + NADH + H+ (R01651, EC 1.2.1.25). Catalysed by dihydrolipoyl dehydrogenase: lpdA.
2-(2'-Methylthio)ethylmalic acid <=> 3-(2'-Methylthio)ethylmalic acid (R08620, EC 4.2.1.170). Catalysed by 3-isopropylmalate/(R)-2-methylmalate dehydratase large subunit: leuC.
Links 2-Oxo-5-methylthiopentanoic acid and Homomethionine. 2-Oxo-5-methylthiopentanoic acid + L-Amino acid <=> Homomethionine + 2-Oxo acid (R08622, EC 2.6.1.-). Catalysed by branched-chain amino acid aminotransferase: FIT61_01730.
2-(3'-Methylthio)propylmalic acid <=> 3-(3'-Methylthio)propylmalic acid (R08624, EC 4.2.1.170). Catalysed by 3-isopropylmalate/(R)-2-methylmalate dehydratase large subunit: leuC.
Links 2-Oxo-6-methylthiohexanoic acid and Dihomomethionine. 2-Oxo-6-methylthiohexanoic acid + L-Amino acid <=> Dihomomethionine + 2-Oxo acid (R08626, EC 2.6.1.-). Catalysed by branched-chain amino acid aminotransferase: FIT61_01730.
2-(4'-Methylthio)butylmalic acid <=> 3-(4'-Methylthio)butylmalic acid (R08628, EC 4.2.1.170). Catalysed by 3-isopropylmalate/(R)-2-methylmalate dehydratase large subunit: leuC.
2-(5'-Methylthio)pentylmalic acid <=> 3-(5'-Methylthio)pentylmalic acid (R08634, EC 4.2.1.170). Catalysed by 3-isopropylmalate/(R)-2-methylmalate dehydratase large subunit: leuC.
2-(6'-Methylthio)hexylmalic acid <=> 3-(6'-Methylthio)hexylmalic acid (R08641, EC 4.2.1.170). Catalysed by 3-isopropylmalate/(R)-2-methylmalate dehydratase large subunit: leuC.
2-(7'-Methylthio)heptylmalic acid <=> 3-(7'-Methylthio)heptylmalic acid (R08645, EC 4.2.1.170). Catalysed by 3-isopropylmalate/(R)-2-methylmalate dehydratase large subunit: leuC.

[Modules complete in this genome]
Valine/isoleucine biosynthesis, pyruvate => valine / 2-oxobutanoate => isoleucine (M00019)
Ornithine biosynthesis, glutamate => ornithine (M00028)
Citrate cycle, first carbon oxidation, oxaloacetate => 2-oxoglutarate (M00010)
Leucine biosynthesis, 2-oxoisovalerate => 2-oxoisocaproate (M00432)
Pyruvate oxidation, pyruvate => acetyl-CoA (M00307)
